One subsystem of Path2Models BMID000000141931, a genome-scale metabolic model of Gallionella capsiferriformans (strain ES-2): 8 reactions and 8 genes.
The model assigns no subsystems; reactions are grouped by the KEGG pathway of their KEGG reaction, so a group may be only a fragment of its pathway. Arrows are two-way because the pipeline did not curate directions.

reaction | equation | compartment | EC | gene rule | PMID
R07765 | H(+) + NADH(2-) + (2E)-Octadecenoyl-[acp] <-> Octadecanoyl-[acyl-carrier protein] + NAD(+) | intracellular | 1.3.1.93 | Galf_1774 | -
R07764 | H2O + (2E)-Octadecenoyl-[acp] <-> 3-Hydroxyoctadecanoyl-[acp] | intracellular | 4.2.1.134 | Galf_1782 | -
R07763 | H(+) + 3-Oxostearoyl-[acp] + NADPH <-> 3-Hydroxyoctadecanoyl-[acp] + NADP(+) | intracellular | 1.1.1.100 | Galf_1551 | -
R07759 | H(+) + 3-oxooctadecanoyl-CoA(4-) + NADPH <-> 3-hydroxyoctadecanoyl-CoA(4-) + NADP(+) | intracellular | 1.1.1.-, 1.1.1.211, 1.1.1.330 | Galf_1551 | -
R07762 | CO(2) + 3-Oxostearoyl-[acp] + holo-[acyl-carrier protein] <-> carboxyacetyl-[acyl-carrier protein] + palmitoyl-[acyl-carrier protein] | intracellular | 2.3.1.179, 2.3.1.199, 2.3.1.41 | Galf_0809 or Galf_1156 | -
Palmitoyl-CoA hydrolase | H2O + palmitoyl-CoA <-> H(+) + palmitate + CoA | intracellular | 3.1.2.2, 3.1.2.22 | Galf_1862 or Galf_0805 or Galf_1863 | -
Oleoyl-CoA hydrolase | H2O + oleoyl-CoA(4-) <-> H(+) + CoA + oleate | intracellular | 3.1.2.-, 3.1.2.2, 3.1.2.20 | Galf_0805 | -
Stearoyl-CoA hydrolase | H2O + stearoyl-CoA(4-) <-> H(+) + CoA + stearate | intracellular | 3.1.2.2, 3.1.2.20 | Galf_0805 | -

Subsystem: Biosynthesis of unsaturated fatty acids